A KEGG organism pathway
Organism: Citrobacter sp. LUTT5 (Prokaryotes > Bacteria > Enterobacteria > Citrobacter)
Projected from a reference pathway through KEGG orthologs, so not all of it need apply to this organism.
Only part of this genome's gene assignments is listed here.

[Reaction sequence 1]
(1) L-Aspartate => 4-Phospho-L-aspartate. ATP + L-Aspartate <=> ADP + 4-Phospho-L-aspartate (R00480, EC 2.7.2.4). Catalysed by aspartate kinase: lysC (GUC46_10600), lysC (GUC46_22305); bifunctional aspartokinase / homoserine dehydrogenase 1: thrA (GUC46_20275).
(2) 4-Phospho-L-aspartate => L-Aspartate 4-semialdehyde. L-Aspartate 4-semialdehyde + Orthophosphate + NADP+ <=> 4-Phospho-L-aspartate + NADPH + H+ (R02291, EC 1.2.1.11). Catalysed by aspartate-semialdehyde dehydrogenase: asd (GUC46_01445).
(3) L-Aspartate 4-semialdehyde => (2S,4S)-4-Hydroxy-2,3,4,5-tetrahydrodipicolinate. L-Aspartate 4-semialdehyde + Pyruvate <=> (2S,4S)-4-Hydroxy-2,3,4,5-tetrahydrodipicolinate + H2O (R10147, EC 4.3.3.7). Catalysed by 4-hydroxy-tetrahydrodipicolinate synthase: dapA (GUC46_06645).
(4) (2S,4S)-4-Hydroxy-2,3,4,5-tetrahydrodipicolinate => 2,3,4,5-Tetrahydrodipicolinate. 2,3,4,5-Tetrahydrodipicolinate + NAD+ + H2O <=> (2S,4S)-4-Hydroxy-2,3,4,5-tetrahydrodipicolinate + NADH + H+ (R04198, EC 1.17.1.8). Catalysed by 4-hydroxy-tetrahydrodipicolinate reductase: dapB (GUC46_20150). Alternatively: 2,3,4,5-Tetrahydrodipicolinate + NADP+ + H2O <=> (2S,4S)-4-Hydroxy-2,3,4,5-tetrahydrodipicolinate + NADPH + H+ (R04199, EC 1.17.1.8). Catalysed by 4-hydroxy-tetrahydrodipicolinate reductase: dapB.
(5) 2,3,4,5-Tetrahydrodipicolinate => N-Succinyl-2-L-amino-6-oxoheptanedioate. Succinyl-CoA + 2,3,4,5-Tetrahydrodipicolinate + H2O <=> CoA + N-Succinyl-2-L-amino-6-oxoheptanedioate (R04365, EC 2.3.1.117). Catalysed by 2,3,4,5-tetrahydropyridine-2,6-dicarboxylate N-succinyltransferase: dapD (GUC46_19395).
(6) N-Succinyl-2-L-amino-6-oxoheptanedioate <=> N-Succinyl-LL-2,6-diaminoheptanedioate. N-Succinyl-LL-2,6-diaminoheptanedioate + 2-Oxoglutarate <=> N-Succinyl-2-L-amino-6-oxoheptanedioate + L-Glutamate (R04475, EC 2.6.1.17). Catalysed by acetylornithine/N-succinyldiaminopimelate aminotransferase: astC (GUC46_01760).
(7) N-Succinyl-LL-2,6-diaminoheptanedioate => LL-2,6-Diaminoheptanedioate. N-Succinyl-LL-2,6-diaminoheptanedioate + H2O <=> Succinate + LL-2,6-Diaminoheptanedioate (R02734, EC 3.5.1.18). Catalysed by succinyl-diaminopimelate desuccinylase: dapE (GUC46_06680).
(8) LL-2,6-Diaminoheptanedioate <=> meso-2,6-Diaminoheptanedioate (R02735, EC 5.1.1.7). Catalysed by diaminopimelate epimerase: dapF (GUC46_23435).
(9) meso-2,6-Diaminoheptanedioate => L-Lysine. meso-2,6-Diaminoheptanedioate <=> L-Lysine + CO2 (R00451, EC 4.1.1.20). Catalysed by diaminopimelate decarboxylase: lysA (GUC46_04465).

[Further reactions]
* meso-2,6-Diaminoheptanedioate => UDP-N-acetylmuramoyl-L-alanyl-gamma-D-glutamyl-meso-2,6-diaminopimelate. ATP + UDP-N-acetylmuramoyl-L-alanyl-D-glutamate + meso-2,6-Diaminoheptanedioate <=> ADP + Orthophosphate + UDP-N-acetylmuramoyl-L-alanyl-gamma-D-glutamyl-meso-2,6-diaminopimelate (R02788, EC 6.3.2.13). Catalysed by UDP-N-acetylmuramoyl-L-alanyl-D-glutamate--2,6-diaminopimelate ligase: murE (GUC46_19855).
* UDP-N-acetylmuramoyl-L-alanyl-gamma-D-glutamyl-meso-2,6-diaminopimelate => UDP-N-acetylmuramoyl-L-alanyl-D-glutamyl-6-carboxy-L-lysyl-D-alanyl-D-alanine. ATP + UDP-N-acetylmuramoyl-L-alanyl-gamma-D-glutamyl-meso-2,6-diaminopimelate + D-Alanyl-D-alanine <=> ADP + Orthophosphate + UDP-N-acetylmuramoyl-L-alanyl-D-glutamyl-6-carboxy-L-lysyl-D-alanyl-D-alanine (R04617, EC 6.3.2.10). Catalysed by UDP-N-acetylmuramoyl-tripeptide--D-alanyl-D-alanine ligase: murF (GUC46_19850).
* L-Homoserine <=> L-Aspartate 4-semialdehyde. L-Homoserine + NAD+ <=> L-Aspartate 4-semialdehyde + NADH + H+ (R01773, EC 1.1.1.3). Catalysed by bifunctional aspartokinase / homoserine dehydrogenase 1: thrA.
* L-Homoserine <=> L-Aspartate 4-semialdehyde. L-Homoserine + NADP+ <=> L-Aspartate 4-semialdehyde + NADPH + H+ (R01775, EC 1.1.1.3). Catalysed by bifunctional aspartokinase / homoserine dehydrogenase 1: thrA.

This pathway is Lysine biosynthesis - Citrobacter sp. LUTT5.
KEGG pathway citr00300
Class: Metabolism > Amino acid metabolism

[Modules complete in this genome]
* Lysine biosynthesis, succinyl-DAP pathway, aspartate => lysine (M00016)
